One subsystem of AGORA2 Staphylococcus epidermidis VCU128, a genome-scale metabolic model of Staphylococcus epidermidis VCU128, version 2.01: 23 reactions and 20 genes.

reaction | equation | compartment | EC | gene rule | PMID
acetyl-CoA C-acyltransferase (butanoyl-CoA) (r) | Acetyl-CoA + Butanoyl-CoA <-> 3-Oxohexanoyl-CoA + CoA | cytosol | 2.3.1.16 | (SEVCU128_RS06745 or SEVCU128_RS07125) or (WP_002458622.1 or SEVCU128_RS07125 or WP_002490261.1 or SEVCU128_RS06745) | -
acetyl-CoA C-acyltransferase (hexanoyl-CoA) (r) | Acetyl-CoA + Hexanoyl-CoA (n-C6:0CoA) <-> 3-Oxooctanoyl-CoA + CoA | cytosol | 2.3.1.16 | SEVCU128_RS07125 or SEVCU128_RS06745 | -
acetyl-CoA C-acyltransferase (octanoyl-CoA) (r) | Acetyl-CoA + Octanoyl-CoA (n-C8:0CoA) <-> 3-Oxodecanoyl-CoA + CoA | cytosol | 2.3.1.16 | SEVCU128_RS06745 or SEVCU128_RS07125 | -
acetyl-CoA C-acyltransferase (decanoyl-CoA) (r) | Acetyl-CoA + Decanoyl-CoA (n-C10:0CoA) <-> 3-Oxododecanoyl-CoA + CoA | cytosol | 2.3.1.16 | SEVCU128_RS06745 or SEVCU128_RS07125 | -
acetyl-CoA C-acyltransferase (dodecanoyl-CoA) (r) | Acetyl-CoA + Dodecanoyl-CoA (n-C12:0CoA) <-> 3-Oxotetradecanoyl-CoA + CoA | cytosol | 2.3.1.16 | SEVCU128_RS06745 or SEVCU128_RS07125 | -
acetyl-CoA C-acyltransferase (tetradecanoyl-CoA) (r) | Acetyl-CoA + Tetradecanoyl-CoA (n-C14:0CoA) <-> 3-oxopalmitoyl-CoA(4-) + CoA | cytosol | 2.3.1.16 | SEVCU128_RS06745 or SEVCU128_RS07125 | -
O-Acylcarnitine acylhydrolase | H2O + O-Acylcarnitine <-> R total + L-Carnitine + H+ | cytosol | - | SEVCU128_RS03550 | -
Acetyl Coenzyme A Carboxylase | Acetyl-CoA + ATP + Bicarbonate -> ADP + H+ + Malonyl-CoA + phosphate | cytosol | 6.4.1.2 | SEVCU128_RS06360 or SEVCU128_RS06355 | -
Malonyl Coenzyme A-Acp Transacylase | acyl carrier protein + Malonyl-CoA <-> CoA + Malonyl-[acyl-carrier protein] | cytosol | 2.3.1.85 | SEVCU128_RS04105 or WP_002490495.1 | -
Acetyl Coenzyme A Acp Transacylase | acyl carrier protein + Acetyl-CoA <-> Acetyl-ACP + CoA | cytosol | 2.3.1.38 | SEVCU128_RS05710 and SEVCU128_RS05715 | -
fatty-acid-CoA thioesterase (hexadecanoate) | H2O + Palmitoyl-CoA (n-C16:0CoA) -> CoA + H+ + Hexadecanoate (n-C16:0) | cytosol | 3.1.2.2, 3.1.2.22 | WP_002446368.1 | -
fatty-acid-CoA thioesterase (octadecanoate) | H2O + Stearoyl-CoA (n-C18:0CoA) -> CoA + H+ + octadecanoate (n-C18:0) | cytosol | 3.1.2.2 | WP_002446368.1 | -
fatty-acid-CoA thioesterase (octadecenoate) | H2O + Octadecenoyl-CoA (n-C18:1CoA) -> CoA + H+ + octadecenoate (n-C18:1) | cytosol | - | WP_002446368.1 | -
(3S)-3-Hydroxyacyl-CoA:NAD+ oxidoreductase | (S)-3-Hydroxyacyl-CoA + NAD+ <-> 3-Oxoacyl-CoA + H+ + NADH | cytosol | - | SEVCU128_RS05910 or WP_032603025.1 or SEVCU128_RS00135 or SEVCU128_RS08040 or WP_002475057.1 | -
(S)-3-Hydroxybutanoyl-CoA:NADP+ oxidoreductase | 3-Hydroxybutanoyl-CoA + NADP+ <-> Acetoacetyl-CoA + 2 H+ + NADPH | cytosol | - | SEVCU128_RS05910 or WP_002458105.1 | -
Palmitoyl Coenzyme A Hydrolase | H2O + alpha-Linolenoyl-CoA -> CoA + H+ + alpha-linolenate | cytosol | 3.1.2.2 | WP_002446368.1 | -
Palmitoyl Coenzyme A Hydrolase | H2O + timnodonyl coenzyme A -> CoA + H+ + timnodonic acid C20:5, n-3 | cytosol | 3.1.2.2 | WP_002446368.1 | -
Palmitoyl Coenzyme A Hydrolase | cervonyl coenzyme A + H2O -> CoA + cervonic acid, C22:6 n-3 + H+ | cytosol | 3.1.2.2 | WP_002446368.1 | -
Palmitoyl Coenzyme A Hydrolase | H2O + linoleic coenzyme A -> CoA + H+ + linoleate | cytosol | 3.1.2.2 | WP_002446368.1 | -
Palmitoyl Coenzyme A Hydrolase | H2O + gamma-linolenoyl-CoA(4-) -> CoA + H+ + gamma-linolenate | cytosol | 3.1.2.2 | WP_002446368.1 | -
Palmitoyl Coenzyme A Hydrolase | dihomo-gamma-linolenyl coenzyme A + H2O -> CoA + dihomo-gamma-linolenic acid (n-6) + H+ | cytosol | 3.1.2.2 | WP_002446368.1 | -
Palmitoyl Coenzyme A Hydrolase | arachidonoyl-CoA(4-) + H2O -> arachidonate + CoA + H+ | cytosol | 3.1.2.2 | WP_002446368.1 | -
Palmitoyl-CoA:retinol O-acyltransferase | O2 + Palmitoyl-CoA (n-C16:0CoA) + All-trans-Retinol -> Retinyl Palmitate + CoA + H2O | cytosol | - | SEVCU128_RS06810 or WP_002445772.1 | -

Subsystem: Fatty acid oxidation